One subsystem of EMBL GEMs Lactobacillus acidipiscis ACA DC 1533, a genome-scale metabolic model of Lactobacillus acidipiscis ACA DC 1533: 65 reactions and 62 genes.
The model file names no subsystems; reactions are grouped by the subsystem or pathway that their identifiers have in BiGG, VMH, KEGG or MetaCyc, so a group may be only a fragment of its pathway.

1. 2-dehydro-D-gluconate reductase (NADH)
   H+ + Nicotinamide adenine dinucleotide - reduced + 2-Dehydro-D-gluconate -> D-Gluconate + Nicotinamide adenine dinucleotide  (cytosol)
   Genes: BQ5903_RS10635 [WP_010497623_1]

2. Gluconokinase, EC 2.7.1.12
   ATP + D-Gluconate -> 6-Phospho-D-gluconate + ADP + H+  (cytosol)
   Genes: gntK [WP_056971738_1]

3. 2-dehydro-D-gluconate reductase (NADPH), EC 1.1.1.215
   H+ + Nicotinamide adenine dinucleotide phosphate - reduced + 2-Dehydro-D-gluconate -> D-Gluconate + Nicotinamide adenine dinucleotide phosphate  (cytosol)
   Genes: BQ5903_RS10635 [WP_010497623_1]

4. Arbutin 6-phosphate glucohydrolase, EC 3.2.1.86
   Arbutin 6-phosphate + H2O -> D-Glucose 6-phosphate + Hydroquinone  (cytosol)
   Genes: BQ5903_RS10050 [WP_056971531_1] or BQ5903_RS11380 [WP_079579577_1]

5. Phosphoglucomutase, EC 5.4.2.5
   D-Glucose 1-phosphate <-> D-Glucose 6-phosphate  (cytosol)
   Genes: BQ5903_RS03180 [WP_010499160_1] or glmM [WP_079578954_1]

6. Alpha,alpha-trehalose-phosphate synthase (UDP-forming), EC 2.4.1.15
   D-Glucose 6-phosphate + UDPglucose -> H+ + Alpha,alpha'-Trehalose 6-phosphate + UDP  (cytosol)

7. Trehalose-6-phosphate hydrolase, EC 3.2.1.93
   H2O + Alpha,alpha'-Trehalose 6-phosphate -> D-Glucose 6-phosphate + D-Glucose  (cytosol)
   Genes: BQ5903_RS01415 [WP_079578525_1] or BQ5903_RS02150 [WP_079578648_1] or BQ5903_RS11105 [WP_079579550_1]

8. N-acetylmuramate 6-phosphate hydrolase, EC 4.2.1.126
   N-acetylmuramate 6-phosphate + H2O -> N-Acetyl-D-glucosamine 6-phosphate + D-Lactate  (cytosol)
   Genes: murQ [WP_010497183_1]

9. N-acetylglucosamine-6-phosphate deacetylase, EC 3.5.1.25
   N-Acetyl-D-glucosamine 6-phosphate + H2O -> Acetate + D-Glucosamine 6-phosphate  (cytosol)
   Genes: nagA [WP_056988088_1]

10. Glucosamine-6-phosphate deaminase, EC 3.5.99.6
   D-Glucosamine 6-phosphate + H2O -> D-Fructose 6-phosphate + Ammonium  (cytosol)
   Genes: agaS [WP_010495612_1] or BQ5903_RS11225 [WP_079579564_1]

11. D-fructose 6-phosphate phosphatase
   D-Fructose 6-phosphate + H2O -> D-Fructose + Phosphate  (cytosol)
   Genes: BQ5903_RS11450 [WP_079579585_1]

12. Hexokinase (D-fructose:ATP), EC 2.7.1.4
   ATP + D-Fructose -> ADP + D-Fructose 6-phosphate + H+  (cytosol)
   Genes: scrK [WP_056972580_1]

13. Mannitol-1-phosphate 5-dehydrogenase, EC 1.1.1.17
   D-Mannitol 1-phosphate + Nicotinamide adenine dinucleotide <-> D-Fructose 6-phosphate + H+ + Nicotinamide adenine dinucleotide - reduced  (cytosol)
   Genes: BQ5903_RS11175 [WP_079579557_1]

14. Mannose-6-phosphate isomerase, EC 5.3.1.8
   D-Mannose 6-phosphate <-> D-Fructose 6-phosphate  (cytosol)
   Genes: manA [WP_010499521_1]

15. N-acetylmannosamine 6-phosphate epimerase, EC 5.1.3.9
   N-Acetyl-D-mannosamine 6-phosphate <-> N-Acetyl-D-glucosamine 6-phosphate  (cytosol)
   Genes: BQ5903_RS09105 [WP_010498403_1]

16. Adenosine hydrolase, EC 3.2.2.8
   Adenosine + H2O -> Adenine + D-Ribose  (cytosol)
   Genes: rihC [WP_079579618_1]

17. Ribokinase, EC 2.7.1.15
   ATP + D-Ribose -> ADP + H+ + Alpha-D-Ribose 5-phosphate  (cytosol)
   Genes: rbsK [WP_079579525_1]

18. Ribose 5-phosphate phosphatase
   H2O + Alpha-D-Ribose 5-phosphate -> Phosphate + D-Ribose  (cytosol)
   Genes: BQ5903_RS11450 [WP_079579585_1]

19. Alcohol dehydrogenase (butanol), EC 1.1.1, 1.1.1.-
   Nicotinamide adenine dinucleotide + Butanol <-> Butanal + H+ + Nicotinamide adenine dinucleotide - reduced  (cytosol)
   Genes: adhE [WP_010499310_1]

20. Butyraldehyde:ferredoxin oxidoreductase
   Butanal + H2O + Ferredoxin (oxidized form 4:2) <-> Butyrate (n-C4:0) + 3 H+ + Ferredoxin (reduced form 4:2)  (cytosol)

21. 3-methyl-2-oxobutanoate dehydrogenase (ferredoxin)
   3-Methyl-2-oxobutanoate + Coenzyme A + Ferredoxin (oxidized form 4:2) <-> CO2 + H+ + Isobutyryl-CoA + Ferredoxin (reduced form 4:2)  (cytosol)

22. N-acetyl-D-mannosamine kinase, EC 2.7.1.60
   N-Acetyl-D-mannosamine + ATP -> N-Acetyl-D-mannosamine 6-phosphate + ADP + H+  (cytosol)
   Genes: hprK [WP_079578922_1]

23. L-fucose isomerase, EC 5.3.1.3
   D Arabinose <-> D-Ribulose  (cytosol)
   Genes: mutS [WP_079579285_1]

24. L-arabinose isomerase, EC 5.3.1.4
   L-Arabinose <-> L-Ribulose  (cytosol)
   Genes: araA [WP_079579630_1]

25. L-ribulokinase (L-ribulose), EC 2.7.1.16
   ATP + L-Ribulose -> ADP + H+ + L-Ribulose 5-phosphate  (cytosol)
   Genes: BQ5903_RS12030 [WP_010495675_1]

26. L-ribulose-phosphate 4-epimerase, EC 5.1.3.4
   L-Ribulose 5-phosphate <-> D-Xylulose 5-phosphate  (cytosol)
   Genes: BQ5903_RS08225 [WP_079579315_1] or BQ5903_RS09935 [WP_079579442_1] or BQ5903_RS12025 [WP_079579631_1]

27. Arginine deiminase, EC 3.5.3.6
   L-Arginine + H2O -> L-Citrulline + Ammonium  (cytosol)
   Genes: arcA [WP_010499667_1]

28. 6-phospho-beta-glucosidase
   H2O + 6pgg c -> D-Glucose 6-phosphate + D-Glucose  (cytosol)
   Genes: BQ5903_RS10050 [WP_056971531_1]

29. Cytidine hydrolase, EC 3.2.2.8
   Cytidine + H2O -> Cytosine + D-Ribose  (cytosol)
   Genes: BQ5903_RS05585 [WP_010496066_1] or BQ5903_RS01220 [WP_079578476_1] or rihC [WP_079579618_1]

30. Deoxyribokinase, EC 2.7.1.15
   ATP + Deoxyribose -> 2-Deoxy-D-ribose 5-phosphate + ADP + H+  (cytosol)
   Genes: rbsK [WP_079579525_1]

31. Deoxyribose-phosphate aldolase, EC 4.1.2.4
   2-Deoxy-D-ribose 5-phosphate -> Acetaldehyde + Glyceraldehyde 3-phosphate  (cytosol)
   Genes: deoC [WP_010499134_1]

32. Tagatose-bisphosphate aldolase, EC 4.1.2.40
   D-Tagatose 1,6-biphosphate <-> Dihydroxyacetone phosphate + Glyceraldehyde 3-phosphate  (cytosol)
   Genes: lacD [WP_010495564_1]

33. Glycerol-3-phosphate dehydrogenase (NADP), EC 1.1.1.94
   Glycerol 3-phosphate + Nicotinamide adenine dinucleotide phosphate <-> Dihydroxyacetone phosphate + H+ + Nicotinamide adenine dinucleotide phosphate - reduced  (cytosol)
   Genes: BQ5903_RS08080 [WP_010497029_1]

34. Beta-fructofuranosidase, EC 3.2.1.26
   H2O + Sucrose 6-phosphate -> D-Fructose + D-Glucose 6-phosphate  (cytosol)

35. Fructose-1-phosphate kinase, EC 2.7.1.56
   ATP + D-Fructose 1-phosphate -> ADP + D-Fructose 1,6-bisphosphate + H+  (cytosol)
   Genes: pfkB [WP_079579491_1]

36. Aldose-1-epimerase, EC 5.1.3.3
   Beta D-Galactose -> D-Galactose  (periplasm)
   Genes: BQ5903_RS02225 [WP_010498835_1] or WP_079578820.1

37. A-galactosidase (melibiose), EC 3.2.1.22
   H2O + Melibiose -> D-Galactose + D-Glucose  (cytosol)
   Genes: BQ5903_RS02700 [WP_010497197_1]

38. Galactokinase, EC 2.7.1.6
   ATP + D-Galactose <-> ADP + Alpha-D-Galactose 1-phosphate + H+  (cytosol)
   Genes: BQ5903_RS07845 [WP_010498953_1]

39. 3-hydroxyadipyl-CoA dehydrogenase (NAD+), EC 1.1.1.35
   (3S)-3-Hydroxyadipyl-CoA + Nicotinamide adenine dinucleotide <-> H+ + Nicotinamide adenine dinucleotide - reduced + 3-Oxoadipyl-CoA  (cytosol)

40. Hydroxypyruvate reductase (NADH), EC 1.1.1.81
   H+ + Hydroxypyruvate + Nicotinamide adenine dinucleotide - reduced -> (R)-Glycerate + Nicotinamide adenine dinucleotide  (cytosol)
   Genes: BQ5903_RS01600 [WP_010494950_1] or BQ5903_RS00615 [WP_010495423_1] or BQ5903_RS10635 [WP_010497623_1]

41. Hydroxypyruvate reductase (NADPH), EC 1.1.1.81
   H+ + Hydroxypyruvate + Nicotinamide adenine dinucleotide phosphate - reduced -> (R)-Glycerate + Nicotinamide adenine dinucleotide phosphate  (cytosol)
   Genes: BQ5903_RS10635 [WP_010497623_1]

42. Lactaldehyde dehydrogenase, EC 1.2.1.22
   H2O + L-Lactaldehyde + Nicotinamide adenine dinucleotide -> 2 H+ + L-Lactate + Nicotinamide adenine dinucleotide - reduced  (cytosol)
   Genes: WP_079578574.1

43. Maltodextrin glucosidase (maltoheptaose), EC 3.2.1.20
   H2O + Maltoheptaose -> D-Glucose + Maltohexaose  (cytosol)
   Genes: BQ5903_RS02050 [WP_079578638_1] or BQ5903_RS02155 [WP_079578650_1]

44. Maltodextrin glucosidase (maltohexaose), EC 3.2.1.20
   H2O + Maltohexaose -> D-Glucose + Maltopentaose  (cytosol)
   Genes: BQ5903_RS02050 [WP_079578638_1] or BQ5903_RS02155 [WP_079578650_1]

45. Maltodextrin glucosidase (maltopentaose), EC 3.2.1.74
   H2O + Maltopentaose -> D-Glucose + Maltotetraose  (cytosol)
   Genes: BQ5903_RS02050 [WP_079578638_1] or BQ5903_RS02155 [WP_079578650_1]

46. Maltodextrin glucosidase (maltotetraose)
   H2O + Maltotetraose -> D-Glucose + Maltotriose  (cytosol)
   Genes: BQ5903_RS02050 [WP_079578638_1] or BQ5903_RS02155 [WP_079578650_1]

47. Maltodextrin glucosidase (maltotriose), EC 3.2.1.20
   H2O + Maltotriose -> D-Glucose + Maltose  (cytosol)
   Genes: BQ5903_RS02050 [WP_079578638_1] or BQ5903_RS02155 [WP_079578650_1]

48. Methylmalonyl-CoA mutase, EC 5.4.99.2
   Succinyl-CoA -> (R)-Methylmalonyl-CoA  (cytosol)
   Genes: BQ5903_RS02540 [WP_079578719_1]

49. Methylmalonyl-CoA epimerase, EC 5.1.99.1
   (R)-Methylmalonyl-CoA <-> (S)-Methylmalonyl-CoA  (cytosol)
   Genes: gloA2 [WP_079579522_1]

50. 2-Oxobutanoate formate lyase, EC 2.3.1.54
   2-Oxobutanoate + Coenzyme A -> Formate + Propanoyl-CoA  (cytosol)
   Genes: (BQ5903_RS10925 [WP_010497787_1] and BQ5903_RS10930 [WP_079579538_1]) or (pflB [WP_029605042_1] and WP_035630968.1)

51. Phosphate acetyltransferase, EC 2.3.1.8
   Phosphate + Propanoyl-CoA -> Coenzyme A + Propanoyl phosphate  (cytosol)
   Genes: pta [WP_010498019_1]

52. Propionate kinase, EC 2.7.2.15
   ADP + Propanoyl phosphate <-> ATP + Propionate (n-C3:0)  (cytosol)
   Genes: BQ5903_RS12045 [WP_010495670_1]

53. Acetate-CoA ligase (ADP-forming), EC 6.2.1.13
   ATP + Coenzyme A + Propionate (n-C3:0) -> ADP + Phosphate + Propanoyl-CoA  (cytosol)

54. Phenylacetate-CoA ligase, EC 6.2.1.30
   ATP + Coenzyme A + Phenylacetic acid -> AMP + Phenylacetyl-CoA + Diphosphate  (cytosol)

55. Phosphofructokinase, EC 2.7.1.56
   ATP + D-Tagatose 6-phosphate -> ADP + H+ + D-Tagatose 1,6-biphosphate  (cytosol)
   Genes: pfkA [WP_010494052_1] or BQ5903_RS00185 [WP_010495575_1]

56. Phosphoglycolate phosphatase, EC 3.1.3.18
   2-Phosphoglycolate + H2O -> Glycolate + Phosphate  (cytosol)
   Genes: BQ5903_RS01570 [WP_010494977_1] or BQ5903_RS03180 [WP_010499160_1] or BQ5903_RS02810 [WP_079578754_1]

57. Phosphomannomutase, EC 5.4.2.8
   D-Mannose 1-phosphate <-> D-Mannose 6-phosphate  (cytosol)
   Genes: BQ5903_RS04155 [WP_010497966_1]

58. Mannose 6-phosphate phosphatase
   H2O + D-Mannose 6-phosphate -> D-Mannose + Phosphate  (cytosol)
   Genes: BQ5903_RS11450 [WP_079579585_1]

59. Hexokinase (D-mannose:ATP), EC 2.7.1.7
   ATP + D-Mannose -> ADP + H+ + D-Mannose 6-phosphate  (cytosol)

60. Sucrose hydrolyzing enzyme, EC 3.2.1.48
   H2O + Sucrose -> D-Fructose + D-Glucose  (cytosol)
   Genes: BQ5903_RS02050 [WP_079578638_1]

61. UDPglucose 4-epimerase, EC 5.1.3.2
   UDPglucose <-> UDPgalactose  (cytosol)
   Genes: BQ5903_RS12010 [WP_010495679_1] or galE [WP_010497227_1] or BQ5903_RS11540 [WP_079579598_1]

62. Uridine hydrolase, EC 3.2.2.3
   H2O + Uridine -> D-Ribose + Uracil  (cytosol)
   Genes: BQ5903_RS05585 [WP_010496066_1] or BQ5903_RS01220 [WP_079578476_1] or rihC [WP_079579618_1]

63. Glycerol-3-phosphatase, EC 3.1.3.21
   Glycerol 3-phosphate + H2O -> Glycerol + Phosphate  (cytosol)
   Genes: BQ5903_RS11450 [WP_079579585_1]

64. Glycerol dehydrogenase, EC 1.1.1.6
   Glycerol + Nicotinamide adenine dinucleotide -> Dihydroxyacetone + H+ + Nicotinamide adenine dinucleotide - reduced  (cytosol)
   Genes: BQ5903_RS10920 [WP_079579537_1]

65. Glycerol kinase, EC 2.7.1.30
   ATP + Glycerol -> ADP + Glycerol 3-phosphate + H+  (cytosol)
   Genes: glpK [WP_079578415_1] or glpK [WP_079578421_1]

Genes: BQ5903_RS10635, BQ5903_RS10050, BQ5903_RS11380, murQ, rihC, nagA, adhE, BQ5903_RS09105, hprK, mutS, araA, arcA, BQ5903_RS05585, BQ5903_RS01220, rbsK, deoC, BQ5903_RS11450, pfkB, BQ5903_RS08080, agaS, BQ5903_RS11225, BQ5903_RS07845, BQ5903_RS02225, WP_079578820.1, BQ5903_RS02700, BQ5903_RS10920, glpK, gntK, scrK, BQ5903_RS01600, BQ5903_RS00615, WP_079578574.1, BQ5903_RS11175, manA, BQ5903_RS02050, BQ5903_RS02155, gloA2, BQ5903_RS02540, BQ5903_RS10925, BQ5903_RS10930, pflB, WP_035630968.1, pfkA, BQ5903_RS00185, BQ5903_RS01570, BQ5903_RS03180, BQ5903_RS02810, glmM, BQ5903_RS04155, BQ5903_RS12045, pta, BQ5903_RS12030, BQ5903_RS08225, BQ5903_RS09935, BQ5903_RS12025, lacD, BQ5903_RS01415, BQ5903_RS02150, BQ5903_RS11105, BQ5903_RS12010, galE, BQ5903_RS11540

Subsystem: Alternate Carbon Metabolism